One subsystem of model_Lplantarum_diamond_auto (BioSystemsUM/merlinv4_paper), a genome-scale metabolic model of Lactiplantibacillus plantarum WCFS1: 117 reactions.

Boundary reactions, outside, leaves the system: D-Glutamine; L-Ornithine; L-Aspartate 4-semialdehyde; Hypoxanthine; Citrate; (S)-Malate; Carbamate; 4-Amino-5-hydroxymethyl-2-methylpyrimidine; D-Xylose; Phosphatidate; LL-2,6-Diaminoheptanedioate; S-Adenosyl-L-homocysteine; beta-L-Rhamnose; meso-2,6-Diaminoheptanedioate; Selenite; 4-Phospho-L-aspartate; L-Citrulline; Riboflavin; Phosphatidylglycerol; sn-Glycerol 3-phosphate; Sulfate; S-Alkyl-L-cysteine; L-Proline; 4-Aminobutanoate; S-Methyl-L-methionine; Pyruvate; D-Mannose; D-Alanyl-D-alanine; L-Rhamnose; Chloramphenicol; L-Isoleucine; ADP; L-Valine; L-Phenylalanine; (R)-Lactate; Diphosphate; Glycerone; Deoxycholic acid; L-Homoserine; Choline; L-Alanine; Raffinose; Biotin; beta-D-Ribopyranose; L-Tryptophan; 3,4-Dihydroxy-L-phenylalanine; L-Glutamate; L-Leucine; alpha-D-Galactose; L-Pyrrolysine; L-Glutamine; L-Homocysteine; O-Phospho-L-homoserine; myo-Inositol; Hydrogen sulfide; Orthophosphate; 2-Oxoglutarate; L-Tyrosine; L-Cysteine; L-Serine; L-Asparagine; O-Succinyl-L-homoserine; Nicotinate; N-Acetylmuramate; D-Galactose; Glutathione; D-Serine; (S)-2-Aminobutanoate; Molybdate; H+; alpha-D-Glucose; Selenate; D-Fructose; Nickel(2+); Glycine; Thiosulfate; D-Aspartate; Cys-Gly; N-Acetyl-L-2-amino-6-oxopimelate; alpha-L-Rhamnose; D-Alanine; Halide; N-Carbamoyl-L-aspartate; beta-D-Glucose; N-Acetylornithine; beta-Alanine; Cystathionine; L-Histidine; Triphosphate; L-Arginine; L-Glutamate 5-semialdehyde; 3-Sulfino-L-alanine; L-Methionine; Nitrite; Uracil; L-Cystine; Betaine; L-Aspartate; Lactose; L-Arabinose; (S)-Lactate; Deoxyribose; Glycerol; L-Selenocysteine; L-Lysine; Glycolate; D-Glutamate; HCO3-; Adenine; S-Adenosyl-L-methionine; Superoxide; Fe2+; L-Threonine; D-Glucose; 4-Trimethylammoniobutanoate; Folate; Hydrochloric acid.

Subsystem: Drains pathway